AGORA2 Escherichia coli 179550: Fatty acid biosynthesis
Organism: Escherichia coli 179550
3 reactions and 2 genes.

- 3-Hydroxy-OPC4-CoA + NAD+ <-> 3-Oxo-OPC4-CoA + H+ + NADH in the cytosol. 3-Hydroxy-OPC4-CoA :NAD+ Oxidoreductase, encoded by EC179550_RS14755 or EC179550_RS23150.
- 3-Hydroxy-OPC6-CoA + NAD+ <-> 3-Oxo-OPC6-CoA + H+ + NADH in the cytosol. 3-Hydroxy-OPC6-CoA:NAD+ Oxidoreductase, encoded by EC179550_RS14755 or EC179550_RS23150.
- 3-Hydroxy-OPC8-CoA + NAD+ <-> 3-Oxo-OPC8-CoA + H+ + NADH in the cytosol. 3-Hydroxy-OPC8-CoA:NAD+ Oxidoreductase, encoded by EC179550_RS14755 or EC179550_RS23150.